Vitamin B12 metabolism in Parabacteroides sp D25
Subsystem of AGORA2 Parabacteroides sp D25, a genome-scale metabolic model of Parabacteroides sp D25, version 2.01. It holds 21 reactions and 12 genes.
Reactions are grouped by the subsystem they have in other AGORA2 strains.

- Adenosyl cobyrinate diamide + 4 ATP + 4 L-glutamine + 4 Water -> adenosyl-cobyric acid + 4 ADP + 4 L-glutamate + 4 proton + 4 hydrogenphosphate in the cytoplasm. adenosylcobyric acid synthase (glutamine-hydrolysing) (EC 6.3.5.10), encoded by HMPREF0999_RS12445.
- adenosyl-cobyric acid + 1-Aminopropan-2-ol + ATP -> Adenosyl cobinamide + ADP + proton + hydrogenphosphate in the cytoplasm. adenosylcobinamide-phosphate synthase (EC 6.3.1.10), encoded by HMPREF0999_RS20250.
- Adenosyl cobinamide + ATP -> Adenosyl cobinamide phosphate + ADP + proton in the cytoplasm. Adenosyl cobinamide kinase (EC 2.7.1.156), encoded by HMPREF0999_RS20240.
- Adenosyl cobinamide phosphate + GTP + proton -> Adenosine-GDP-cobinamide + Diphosphate in the cytoplasm. Adenosyl cobinamide phosphate guanyltransferase (EC 2.7.1.156), encoded by HMPREF0999_RS20240.
- Adenosine-GDP-cobinamide + N1-(alpha-D-ribosyl)-5,6-dimethylbenzimidazole -> Adenosylcobalamin + GMP + proton in the cytoplasm. Adenosylcobalamin 5-phosphate synthase (EC 3.1.3.73), encoded by HMPREF0999_RS20230.
- Adenosyl cobinamide + GTP -> Adenosyl cobinamide phosphate + GDP + proton in the cytoplasm. Adenosyl cobinamide kinase (GTP) (EC 2.7.1.156), encoded by HMPREF0999_RS20240.
- ATP + Cobinamide + proton <-> Adenosyl cobinamide + triphosphate(5-) in the cytoplasm. Cobinamide adenyltransferase (EC 2.5.1.17), no gene assigned.
- adenosyl-cobyric acid + D-1-Aminopropan-2-ol O-phosphate + ATP -> Adenosyl cobinamide phosphate + ADP + proton + hydrogenphosphate in the cytoplasm. adenosylcobinamide-phosphate synthase (EC 6.3.1.10), encoded by HMPREF0999_RS20250.
- cobalt-precorrin 8 <-> Cobyrinate in the cytoplasm. precorrin-8X methylmutase (EC 5.4.1.2), encoded by HMPREF0999_RS11050.
- 2 S-Adenosyl-L-methionine + Coproporphyrinogen III -> 2 Carbon dioxide + 2 5-Deoxyadenosine + 2 L-methionine + Protoporphyrinogen IX in the cytoplasm. Oxygen Independent coproporphyrinogen-III oxidase (EC 1.3.99.22), no gene assigned.
- S-Adenosyl-L-methionine + Precorrin 3B -> S-Adenosyl-L-homocysteine + 3 proton + Precorrin 4 in the cytoplasm. precorrin-3B C17-methyltransferase (EC 2.1.1.131), encoded by HMPREF0999_RS11050.
- S-Adenosyl-L-methionine + Precorrin 4 -> S-Adenosyl-L-homocysteine + proton + Precorrin 5 in the cytoplasm. precorrin-4 C11-methyltransferase (EC 2.1.1.133), encoded by HMPREF0999_RS11040.
- S-Adenosyl-L-methionine + dihydrosirohydrochlorin -> S-Adenosyl-L-homocysteine + proton + Precorrin 3 A in the cytoplasm. precorrin-2 C20-methyltransferase (EC 2.1.1.130), encoded by HMPREF0999_RS03165.
- proton + Precorrin 8 -> Hydrogenobyrinate in the cytoplasm. precorrin-8X methylmutase (EC 5.4.1.2), encoded by HMPREF0999_RS11050.
- N1-(5-Phospho-alpha-D-ribosyl)-5,6-dimethylbenzimidazole + Water -> hydrogenphosphate + N1-(alpha-D-ribosyl)-5,6-dimethylbenzimidazole in the cytoplasm. alpha-ribazole 5-phosphate phosphatase (EC 3.1.3.-), encoded by HMPREF0999_RS20225.
- Co2+ + sirohydrochlorin -> cobalt-precorrin 2 + proton in the cytoplasm. sirohydrochlorin cobaltochelatase, irreversible (EC 4.99.1.3), encoded by HMPREF0999_RS05000 or HMPREF0999_RS04995 or HMPREF0999_RS11065.
- S-Adenosyl-L-methionine + cobalt-precorrin 2 -> S-Adenosyl-L-homocysteine + cobalt-precorrin 3 + proton in the cytoplasm. precorrin-2 C20-methyltransferase (EC 2.1.1.130), encoded by HMPREF0999_RS03165.
- S-Adenosyl-L-methionine + cobalt-precorrin 3 -> S-Adenosyl-L-homocysteine + cobalt-precorrin 4 in the cytoplasm. precorrin-3B C17-methyltransferase (EC 2.1.1.131), encoded by HMPREF0999_RS11050.
- S-Adenosyl-L-methionine + cobalt-precorrin 4 -> S-Adenosyl-L-homocysteine + cobalt-precorrin 5 + proton in the cytoplasm. precorrin-4 C11-methyltransferase (EC 2.1.1.133), encoded by HMPREF0999_RS11040.
- Fe2+ + sirohydrochlorin -> 3 proton + Siroheme in the cytoplasm. sirohydrochlorin ferrochelatase (EC 2.1.1.107, 1.3.1.76, 4.99.1.4), encoded by HMPREF0999_RS11065 or HMPREF0999_RS05000.
- proton + L-Threonine O-3-phosphate -> D-1-Aminopropan-2-ol O-phosphate + Carbon dioxide in the cytoplasm. threonine-phosphate decarboxylase (EC 4.1.1.81), encoded by HMPREF0999_RS07395.

Genes: HMPREF0999_RS20240, HMPREF0999_RS20250, HMPREF0999_RS12445, HMPREF0999_RS20230, HMPREF0999_RS03165, HMPREF0999_RS11050, HMPREF0999_RS11040, HMPREF0999_RS20225, HMPREF0999_RS05000, HMPREF0999_RS04995, HMPREF0999_RS11065, HMPREF0999_RS07395